Glycerolipid metabolism - Bacillus cereus NC7401
KEGG pathway bnc00561
Organism: Bacillus cereus NC7401 (Prokaryotes > Bacteria > Bacilli > Bacillus)
The steps and any description are KEGG's general ones. This genome's genes are matched to them by orthology.
Class: Metabolism > Lipid metabolism

Acylglycerol degradation (module M00098, partly present):
1. Triacylglycerol => 1,2-Diacyl-sn-glycerol. Triacylglycerol + H2O <=> 1,2-Diacyl-sn-glycerol + Fatty acid (R02250, EC 3.1.1.3). Catalysed by triacylglycerol lipase: BCN_2477, BCN_4780.
2. 1,2-Diacyl-sn-glycerol => 1-Acylglycerol. 1,2-Diacyl-sn-glycerol + H2O <=> 1-Acylglycerol + Fatty acid (R02687, EC 3.1.1.3). Catalysed by triacylglycerol lipase: BCN_2477, BCN_4780.
3. 1-Acylglycerol => Glycerol. Reaction R01351. No gene is listed for this step.

Further reactions:
1-Acyl-sn-glycerol 3-phosphate => Phosphatidate. Phosphatidate + CoA <=> 1-Acyl-sn-glycerol 3-phosphate + Acyl-CoA (R02241, EC 2.3.1.51). Catalysed by 1-acyl-sn-glycerol-3-phosphate acyltransferase: BCN_0208, BCN_2167.
Glycerol => sn-Glycerol 3-phosphate. ATP + Glycerol <=> ADP + sn-Glycerol 3-phosphate (R00847, EC 2.7.1.30). Catalysed by glycerol kinase: BCN_1012.
Acyl phosphate + sn-Glycerol 3-phosphate => 1-Acyl-sn-glycerol 3-phosphate. Acyl phosphate + sn-Glycerol 3-phosphate <=> 1-Acyl-sn-glycerol 3-phosphate + Orthophosphate (R12241, EC 2.3.1.275). Catalysed by acyl phosphate:glycerol-3-phosphate acyltransferase: BCN_3414.
1,2-Diacyl-sn-glycerol => Phosphatidate. ATP + 1,2-Diacyl-sn-glycerol <=> ADP + Phosphatidate (R02240, EC 2.7.1.107). Catalysed by diacylglycerol kinase (ATP): BCN_0319.
1,2-Diacyl-sn-glycerol => 3-D-Glucosyl-1,2-diacylglycerol. UDP-glucose + 1,2-Diacyl-sn-glycerol <=> UDP + 3-D-Glucosyl-1,2-diacylglycerol (R02689, EC 2.4.1.315). Catalysed by processive 1,2-diacylglycerol beta-glucosyltransferase: BCN_0488.
3-D-Glucosyl-1,2-diacylglycerol => Diglucosyldiacylglycerol. 3-D-Glucosyl-1,2-diacylglycerol + UDP-glucose <=> Diglucosyldiacylglycerol + UDP (R04377, EC 2.4.1.315). Catalysed by processive 1,2-diacylglycerol beta-glucosyltransferase: BCN_0488.
Diglucosyldiacylglycerol => Glycerophosphoglycoglycerolipid. Phosphatidylglycerol + Diglucosyldiacylglycerol <=> 1,2-Diacyl-sn-glycerol + Glycerophosphoglycoglycerolipid (R05081, EC 2.7.8.20). Catalysed by lipoteichoic acid synthase: BCN_2801, BCN_3584, BCN_1395, BCN_5154.
alpha-Kojibiosyldiacylglycerol => Glycerophosphoglycoglycerolipid. Phosphatidylglycerol + alpha-Kojibiosyldiacylglycerol <=> 1,2-Diacyl-sn-glycerol + Glycerophosphoglycoglycerolipid (R10849, EC 2.7.8.20). Catalysed by lipoteichoic acid synthase: BCN_2801, BCN_3584, BCN_1395, BCN_5154.
Glycerone => Glycerone phosphate. ATP + Glycerone <=> ADP + Glycerone phosphate (R01011, EC 2.7.1.29). Catalysed by triose/dihydroxyacetone kinase / FAD-AMP lyase (cyclizing): BCN_0953, BCN_0955.
D-Glyceraldehyde <=> D-Glycerate. D-Glyceraldehyde + NAD+ + H2O <=> D-Glycerate + NADH + H+ (R01752, EC 1.2.1.3). Catalysed by aldehyde dehydrogenase (NAD+): BCN_3357, BCN_2693, BCN_1259.
D-Glycerate => 2-Phospho-D-glycerate. D-Glycerate + ATP <=> 2-Phospho-D-glycerate + ADP (R08572, EC 2.7.1.165). Catalysed by glycerate 2-kinase: BCN_0152.
Acyl-[acyl-carrier protein] => Acyl phosphate. Acyl-[acyl-carrier protein] + Orthophosphate <=> Acyl phosphate + Acyl-carrier protein (R12240, EC 2.3.1.274). Catalysed by phosphate acyltransferase: BCN_3682.

Compounds on the reference map, across all species:
UDP-glucose; Acyl-CoA; sn-Glycerol 3-phosphate; D-Glucose 1-phosphate; Glycerone phosphate; Glycerol; Fatty acid; Acyl-[acyl-carrier protein]; Glycerone; 3-Phospho-D-glycerate; D-Glycerate; Phosphatidate; Triacylglycerol; D-Glyceraldehyde; 2-Phospho-D-glycerate; 1,2-Diacyl-sn-glycerol; 1-Acyl-sn-glycerol 3-phosphate; 3-Hydroxypropanal; 1-Acylglycerol; Acyl phosphate; Propane-1,3-diol; 1,2-Diacyl-3-beta-D-galactosyl-sn-glycerol; 3-D-Glucosyl-1,2-diacylglycerol; 2-Acyl-3-O-(beta-D-galactosyl)-sn-glycerol; 1,2-Diacyl-3-[3-(alpha-D-N-acetylneuraminyl)-beta-D-galactosyl]-sn-glycerol; 3-beta-D-Galactosyl-sn-glycerol; Digalactosyl-diacylglycerol; Acyl1-monogalactosyl-diacylglycerol; Diglucosyldiacylglycerol; Glycerophosphoglycoglycerolipid; Lipoteichoic acid; 1,2-Diacyl-3-alpha-D-glucosyl-sn-glycerol; alpha-Kojibiosyldiacylglycerol; UDP-6-sulfoquinovose; Sulfoquinovosyldiacylglycerol; Glycerophosphoglycoglycerolipid; Lipoteichoic acid; 1,2-Diacyl-3-O-[beta-D-galactosyl-(1->6)-beta-D-galactosyl]-sn-glycerol

Related pathways:
Glycolysis / Gluconeogenesis; Fatty acid degradation; Glycerophospholipid metabolism
